A KEGG organism pathway
Organism: Paenibacillus polymyxa SQR-21 (Prokaryotes > Bacteria > Bacilli > Paenibacillus)
Genes are placed on KEGG's reference pathway by orthology. The organism may not use every step.

[Reactions]
Phosphonoacetaldehyde => Acetaldehyde. Phosphonoacetaldehyde + H2O <=> Acetaldehyde + Orthophosphate (R00747, EC 3.11.1.1). Catalysed by phosphonoacetaldehyde hydrolase: PPSQR21_005040.
alpha-D-Ribose 1,2-cyclic phosphate 5-phosphate => D-Ribose 1,5-bisphosphate. alpha-D-Ribose 1,2-cyclic phosphate 5-phosphate + H2O <=> D-Ribose 1,5-bisphosphate (R10205, EC 3.1.4.55). Catalysed by phosphoribosyl 1,2-cyclic phosphate phosphodiesterase: phnP (PPSQR21_013480).

The pathway described above: Phosphonate and phosphinate metabolism - Paenibacillus polymyxa SQR-21
KEGG pathway ppq00440
Class: Metabolism > Metabolism of other amino acids
